AGORA2 Clostridium clostridioforme 90B1: Isoquinoline alkaloid biosynthesis
Organism: Clostridium clostridioforme 90B1
3 reactions and 5 genes.

1. (R)-reticuline:NADP+ oxidoreductase (RTCLNOR)
   1,2-Dehydroreticulinium + Nicotinamide adenine dinucleotide phosphate - reduced ⇌ Nicotinamide adenine dinucleotide phosphate + (R)-Reticuline  (cytosol)
   Genes: WP_002585626.1 or WP_002585897.1

2. S-Adenosyl-L-methionine:5-hydroxyfuranocoumarin O-methyltransferase (SALMETOMT)
   5-Hydroxyxanthotoxin + S-Adenosyl-L-methionine ⇌ S-Adenosyl-L-homocysteine + 5,8-Dimethoxypsoralen + proton  (cytosol)
   Genes: WP_002587877.1

3. S-Adenosyl-L-methionine:unsaturated-phospholipid methyltransferase (SALMMT)
   S-Adenosyl-L-methionine + Phospholipid olefinic fatty acid ⇌ S-Adenosyl-L-homocysteine + proton + Phospholipid methylene fatty acid  (cytosol)
   Genes: HMPREF1086_RS14970 or WP_002588579.1